Glutamate metabolism in Lactobacillus fermentum IFO 3956
Subsystem of AGORA 1.03 Lactobacillus fermentum IFO 3956, a genome-scale metabolic model of Lactobacillus fermentum IFO 3956. It holds 5 reactions and 6 genes.

1. glutamate racemase, EC 5.1.1.3
   D-Glutamate ⇌ L-glutamate(1-)  (cytosol)
   Genes: 334390.12.peg.604

2. Glutamine Synthetase, EC 6.3.1.2
   ATP + L-glutamate(1-) + Ammonium → ADP + L-glutamine + H+ + phosphate  (cytosol)
   Genes: 334390.12.peg.1464

3. L-Glutamate:NADP+ oxidoreductase (transaminating)
   2 L-glutamate(1-) + NADP+ ⇌ 2-Oxoglutarate + L-glutamine + H+ + NADPH  (cytosol)
   Genes: (334390.12.peg.929 or 334390.12.peg.930) and (334390.12.peg.927 or 334390.12.peg.928)

4. glutamate dehydrogenase (NADP), EC 1.4.1.13, 1.4.1.3, 1.4.1.4
   L-glutamate(1-) + H2O + NADP+ ⇌ 2-Oxoglutarate + H+ + NADPH + Ammonium  (cytosol)

5. glutamate synthase (NADPH), EC 1.4.1.13
   2-Oxoglutarate + L-glutamine + H+ + NADPH → 2 L-glutamate(1-) + NADP+  (cytosol)
   Genes: 334390.12.peg.927 and 334390.12.peg.928 and 334390.12.peg.929 and 334390.12.peg.930